Pathway: Pyruvate metabolism - Acidovorax sp. RAC01
KEGG pathway acra00620
Organism: Acidovorax sp. RAC01 (Prokaryotes > Bacteria > Betaproteobacteria > Acidovorax)
Projected from a reference pathway through KEGG orthologs, so not all of it need apply to this organism.
Class: Metabolism > Carbohydrate metabolism

Pyruvate oxidation, pyruvate => acetyl-CoA (module M00307, complete in this genome)
(1) Pyruvate + Thiamin diphosphate => 2-(alpha-Hydroxyethyl)thiamine diphosphate. Pyruvate + Thiamin diphosphate <=> 2-(alpha-Hydroxyethyl)thiamine diphosphate + CO2 (R00014, EC 1.2.4.1). Catalysed by pyruvate dehydrogenase E1 component: aceE (BSY15_181), aceE (BSY15_3637).
(2) 2-(alpha-Hydroxyethyl)thiamine diphosphate + Enzyme N6-(lipoyl)lysine <=> [Dihydrolipoyllysine-residue acetyltransferase] S-acetyldihydrolipoyllysine + Thiamin diphosphate (R03270, EC 1.2.4.1). Catalysed by pyruvate dehydrogenase E1 component: aceE.
(3) [Dihydrolipoyllysine-residue acetyltransferase] S-acetyldihydrolipoyllysine <=> Acetyl-CoA + Enzyme N6-(dihydrolipoyl)lysine. Acetyl-CoA + Enzyme N6-(dihydrolipoyl)lysine <=> CoA + [Dihydrolipoyllysine-residue acetyltransferase] S-acetyldihydrolipoyllysine (R02569, EC 2.3.1.12). Catalysed by pyruvate dehydrogenase E2 component (dihydrolipoyllysine-residue acetyltransferase): aceF (BSY15_3636).
- Alternative to steps 1-3: Pyruvate => Acetyl-CoA. Pyruvate + CoA + NAD+ <=> Acetyl-CoA + CO2 + NADH + H+ (R00209, EC 1.2.1.104). Catalysed by pyruvate dehydrogenase E1 component: aceE; dihydrolipoyl dehydrogenase: lpdA (BSY15_3326), lpdA (BSY15_3635), BSY15_3678; pyruvate dehydrogenase E2 component (dihydrolipoyllysine-residue acetyltransferase): aceF.
(4) Enzyme N6-(dihydrolipoyl)lysine <=> Enzyme N6-(lipoyl)lysine. Enzyme N6-(dihydrolipoyl)lysine + NAD+ <=> Enzyme N6-(lipoyl)lysine + NADH + H+ (R07618, EC 1.8.1.4). Catalysed by dihydrolipoyl dehydrogenase: lpdA, BSY15_3678.

CAM (Crassulacean acid metabolism), dark (module M00168, complete in this genome)
(1) Phosphoenolpyruvate + CO2 => Oxaloacetate. Orthophosphate + Oxaloacetate <=> H2O + Phosphoenolpyruvate + CO2 (R00345, EC 4.1.1.31). Catalysed by phosphoenolpyruvate carboxylase: BSY15_410.
(2) Oxaloacetate <=> (S)-Malate. (S)-Malate + NAD+ <=> Oxaloacetate + NADH + H+ (R00342, EC 1.1.1.37). Catalysed by malate dehydrogenase: BSY15_252.

Further reactions
- (S)-Malate <=> Pyruvate + CO2. (S)-Malate + NADP+ <=> Pyruvate + CO2 + NADPH + H+ (R00216, EC 1.1.1.40). Catalysed by malate dehydrogenase (oxaloacetate-decarboxylating)(NADP+): BSY15_568, BSY15_1365.
- Pyruvate <=> Phosphoenolpyruvate. ATP + Pyruvate + H2O <=> AMP + Phosphoenolpyruvate + Orthophosphate (R00199, EC 2.7.9.2). Catalysed by pyruvate, water dikinase: ppsA (BSY15_2784).
- Phosphoenolpyruvate => Pyruvate. ATP + Pyruvate <=> ADP + Phosphoenolpyruvate (R00200, EC 2.7.1.40). Catalysed by pyruvate kinase: pyk (BSY15_1184).
- Acetate <=> Acetyl-CoA. ATP + Acetate + CoA <=> ADP + Acetyl-CoA + Orthophosphate (R00229, EC 6.2.1.13). Catalysed by acetate---CoA ligase (ADP-forming): BSY15_939.
- Acetate <=> Acetyl adenylate. ATP + Acetate <=> Diphosphate + Acetyl adenylate (R00316, EC 6.2.1.1). Catalysed by acetyl-CoA synthetase: acs (BSY15_48).
- Acetyl adenylate <=> Acetyl-CoA. Acetyl adenylate + CoA <=> AMP + Acetyl-CoA (R00236, EC 6.2.1.1). Catalysed by acetyl-CoA synthetase: acs.
- Acetyl-CoA => Acetoacetyl-CoA. 2 Acetyl-CoA <=> CoA + Acetoacetyl-CoA (R00238, EC 2.3.1.9). Catalysed by acetyl-CoA C-acetyltransferase: BSY15_898, BSY15_2193, BSY15_2091, BSY15_3132, BSY15_3201, BSY15_3417.
- Acetyl-CoA => (S)-Malate. (S)-Malate + CoA <=> Acetyl-CoA + H2O + Glyoxylate (R00472, EC 2.3.3.9). Catalysed by malate synthase: glcB (BSY15_1125).
- Acetate <=> Acetyl-CoA. Succinyl-CoA + Acetate <=> Acetyl-CoA + Succinate (R10343, EC 2.8.3.18). Catalysed by succinyl-CoA:acetate CoA-transferase: BSY15_1567.
- Acetyl-CoA => Malonyl-CoA. ATP + Acetyl-CoA + HCO3- <=> ADP + Orthophosphate + Malonyl-CoA (R00742, EC 6.4.1.2). Catalysed by acetyl-CoA carboxylase, biotin carboxylase subunit: accC (BSY15_2265); acetyl-CoA carboxylase carboxyl transferase subunit alpha: accA (BSY15_171); acetyl-CoA carboxylase carboxyl transferase subunit beta: accD (BSY15_2626); acetyl-CoA carboxylase biotin carboxyl carrier protein: accB (BSY15_2264).
- Acetyl-CoA => alpha-Isopropylmalate. alpha-Isopropylmalate + CoA <=> Acetyl-CoA + 3-Methyl-2-oxobutanoic acid + H2O (R01213, EC 2.3.3.13). Catalysed by 2-isopropylmalate synthase: leuA (BSY15_2987).
- Pyruvate <=> (R)-Lactate. (R)-Lactate + Quinone <=> Pyruvate + Hydroquinone (R11591, EC 1.1.5.12). Catalysed by D-lactate dehydrogenase (quinone): BSY15_1619.
- (R)-Lactate => Pyruvate. (R)-Lactate + 2 Ferricytochrome c <=> Pyruvate + 2 Ferrocytochrome c + 2 H+ (R00197, EC 1.1.2.4). Catalysed by D-lactate dehydrogenase (cytochrome): BSY15_1557.
- (R)-Lactate <=> Pyruvate. (R)-Lactate + NAD+ <=> Pyruvate + NADH + H+ (R00704, EC 1.1.1.28). Catalysed by D-lactate dehydrogenase (quinone): BSY15_1619.
- Phosphoenolpyruvate => Pyruvate. Nucleoside triphosphate + Pyruvate <=> NDP + Phosphoenolpyruvate (R02320, EC 2.7.1.40). Catalysed by pyruvate kinase: pyk.
- Oxaloacetate <=> Phosphoenolpyruvate. GTP + Oxaloacetate <=> GDP + Phosphoenolpyruvate + CO2 (R00431, EC 4.1.1.32). Catalysed by phosphoenolpyruvate carboxykinase (GTP): BSY15_1609.
- Oxaloacetate <=> Phosphoenolpyruvate. ITP + Oxaloacetate <=> IDP + Phosphoenolpyruvate + CO2 (R00726, EC 4.1.1.32). Catalysed by phosphoenolpyruvate carboxykinase (GTP): BSY15_1609.
- (S)-Malate <=> Fumarate. (S)-Malate <=> Fumarate + H2O (R01082, EC 4.2.1.2). Catalysed by fumarate hydratase, class I: BSY15_52; fumarate hydratase, class II: fumC (BSY15_50).
- (S)-Lactate => Pyruvate. (S)-Lactate + 2 Ferricytochrome c <=> Pyruvate + 2 Ferrocytochrome c + 2 H+ (R00196, EC 1.1.2.3). Catalysed by L-lactate dehydrogenase (cytochrome): BSY15_2567.
- Acetaldehyde <=> Acetate. Acetaldehyde + NAD+ + H2O <=> Acetate + NADH + H+ (R00710, EC 1.2.1.3). Catalysed by aldehyde dehydrogenase (NAD+): BSY15_2950.
- Acetaldehyde <=> Acetate. Acetaldehyde + NADP+ + H2O <=> Acetate + NADPH + H+ (R00711, EC 1.2.1.-). Catalysed by aldehyde dehydrogenase: BSY15_1401.
- Ethanol <=> Acetaldehyde. Ethanol + NAD+ <=> Acetaldehyde + NADH + H+ (R00754, EC 1.1.1.1). Catalysed by S-(hydroxymethyl)glutathione dehydrogenase / alcohol dehydrogenase: BSY15_261.
- (R)-S-Lactoylglutathione => (R)-Lactate. (R)-S-Lactoylglutathione + H2O <=> Glutathione + (R)-Lactate (R01736, EC 3.1.2.6). Catalysed by hydroxyacylglutathione hydrolase: gloB (BSY15_2936), BSY15_1708.
- (R)-Lactaldehyde <=> Methylglyoxal. (R)-Lactaldehyde + NAD+ <=> Methylglyoxal + NADH + H+ (R02527, EC 1.1.1.79). Catalysed by glyoxylate/hydroxypyruvate reductase: BSY15_863.
- (R)-S-Lactoylglutathione <=> Methylglyoxal. (R)-S-Lactoylglutathione <=> Glutathione + Methylglyoxal (R02530, EC 4.4.1.5). Catalysed by lactoylglutathione lyase: BSY15_3439, gloA (BSY15_3555).

Other genes on the map
- BSY15_3904: D-isomer specific 2-hydroxyacid dehydrogenase, NAD binding domain protein [K00090; EC 1.1.1.79, 1.1.1.81, 1.1.1.215]

Modules complete in this genome
- CAM (Crassulacean acid metabolism), dark (M00168)
- Pyruvate oxidation, pyruvate => acetyl-CoA (M00307)
